One subsystem of Lactobacillus iners LEAF 3008A-a (Tjmoutinho/Lactobacillus), a genome-scale metabolic model of Lactobacillus iners: 91 reactions and 44 genes.
The model file names no subsystems; reactions are grouped by the subsystem or pathway that their identifiers have in BiGG, VMH, KEGG or MetaCyc, so a group may be only a fragment of its pathway.

- H2O [cytosol] + ATP [cytosol] + L-methionine R-oxide [extracellular] => ADP [cytosol] + Phosphate [cytosol] + H+ [cytosol] + L-methionine R-oxide [cytosol]. L-methionine R-oxide transport via ABC system, encoded by 879304_._3_._peg_._1092 and 879304_._3_._peg_._135.
- Glycine [extracellular] + H+ [extracellular] <=> Glycine [cytosol] + H+ [cytosol]. glycine transport in/out via proton symport (EC 2.A.3.1.-), encoded by 879304_._3_._peg_._657.
- H2O [cytosol] + ATP [cytosol] + L-alanylglycine [extracellular] => ADP [cytosol] + Phosphate [cytosol] + H+ [cytosol] + L-alanylglycine [cytosol]. oligopeptide-transporting ATPase (EC 3.6.3.23, 3.A.1.5.-), encoded by 879304_._3_._peg_._785 or 879304_._3_._peg_._783 or 879304_._3_._peg_._786 or 879304_._3_._peg_._782.
- H2O [cytosol] + ATP [cytosol] + ala-L-Thr-L [extracellular] => ADP [cytosol] + Phosphate [cytosol] + H+ [cytosol] + ala-L-Thr-L [cytosol]. Dipeptide transport via ABC system (ala-thr) (EC 3.A.1.5.-), encoded by 879304_._3_._peg_._785 or 879304_._3_._peg_._783 or 879304_._3_._peg_._786 or 879304_._3_._peg_._782.
- PPi [cytosol] + H+ [cytosol] => PPi [extracellular] + H+ [extracellular]. phosphate ABC transporter permease protein, encoded by 879304_._3_._peg_._920.
- H2O [cytosol] + ATP [cytosol] + ala-L-glu-L [extracellular] => ADP [cytosol] + Phosphate [cytosol] + H+ [cytosol] + ala-L-glu-L [cytosol]. Dipeptide transport via ABC system (ala-glu) (EC 3.A.1.5.-), encoded by 879304_._3_._peg_._785 or 879304_._3_._peg_._783 or 879304_._3_._peg_._786 or 879304_._3_._peg_._782.
- Phosphoenolpyruvate [cytosol] + Salicin [extracellular] <=> Pyruvate [cytosol] + Salicin-6P [cytosol]. salicin transport via PEP:Pyr PTS, encoded by 879304_._3_._peg_._226.
- Phosphoenolpyruvate [cytosol] + GLUM [extracellular] <=> Pyruvate [cytosol] + D-Glucosamine phosphate [cytosol]. D-glucosamine transport via PEP:Pyr PTS, encoded by 879304_._3_._peg_._226.
- Phosphoenolpyruvate [cytosol] + D-Fructose [extracellular] <=> Pyruvate [cytosol] + D-fructose-1-phosphate [cytosol]. D-fructose transport via PEP:Pyr PTS, encoded by 879304_._3_._peg_._1047 and 879304_._3_._peg_._1047 and 879304_._3_._peg_._1047 and 879304_._3_._peg_._226.
- Phosphoenolpyruvate [cytosol] + D-Mannitol [extracellular] <=> Pyruvate [cytosol] + D-mannitol-1-phosphate [cytosol]. mannitol transport via PEP:Pyr PTS, encoded by 879304_._3_._peg_._226.
- Phosphoenolpyruvate [cytosol] + Maltose [extracellular] <=> Pyruvate [cytosol] + maltose-6-phosphate [cytosol]. maltose transport via PEP:Pyr PTS, encoded by 879304_._3_._peg_._226.
- Phosphoenolpyruvate [cytosol] + Sucrose [extracellular] <=> Pyruvate [cytosol] + 6-Phosphosucrose [cytosol]. sucrose transport via PEP:Pyr PTS, encoded by 879304_._3_._peg_._226.
- Phosphoenolpyruvate [cytosol] + Dulcose [extracellular] <=> Pyruvate [cytosol] + Galactitol 1-phosphate [cytosol]. Galactitol transport via PEP:Pyr PTS, encoded by 879304_._3_._peg_._226 and 879304_._3_._peg_._274 and 879304_._3_._peg_._275 and 879304_._3_._peg_._276.
- Phosphoenolpyruvate [cytosol] + N-Acetyl-D-glucosamine [extracellular] <=> Pyruvate [cytosol] + N-Acetyl-D-glucosamine 6-phosphate [cytosol]. N-Acetyl-D-glucosamine transport via PEP:Pyr PTS, encoded by 879304_._3_._peg_._226.
- Phosphoenolpyruvate [cytosol] + Ursin [extracellular] <=> Pyruvate [cytosol] + Arbutin-6P [cytosol]. arbutin transport via PEP:Pyr PTS, encoded by 879304_._3_._peg_._226.
- Phosphoenolpyruvate [cytosol] + LACT [extracellular] <=> Pyruvate [cytosol] + Lactose-6-phosphate [cytosol]. Lactose transport via PEP:Pyr PTS, encoded by 879304_._3_._peg_._209 or 879304_._3_._peg_._210 or 879304_._3_._peg_._209.
- Phosphoenolpyruvate [cytosol] + Sorbitol [extracellular] <=> Pyruvate [cytosol] + Sorbitol 6-phosphate [cytosol]. D-sorbitol transport via PEP:Pyr PTS, encoded by 879304_._3_._peg_._226.
- Phosphoenolpyruvate [cytosol] + D-Mannose [extracellular] <=> Pyruvate [cytosol] + D-mannose-6-phosphate [cytosol]. D-mannose transport via PEP:Pyr PTS, encoded by (879304_._3_._peg_._1065 or 879304_._3_._peg_._1069 or 879304_._3_._peg_._362) or ((879304_._3_._peg_._214 or 879304_._3_._peg_._360) and 879304_._3_._peg_._226 and 879304_._3_._peg_._360 and 879304_._3_._peg_._361).
- D-Glucose [extracellular] + Phosphoenolpyruvate [cytosol] <=> Pyruvate [cytosol] + D-glucose-6-phosphate [cytosol]. D-glucose transport via PEP:Pyr PTS, encoded by 879304_._3_._peg_._226.
- Phosphoenolpyruvate [cytosol] + TRHL [extracellular] <=> Pyruvate [cytosol] + Trehalose 6-phosphate [cytosol]. trehalose transport via PEP:Pyr PTS, encoded by 879304_._3_._peg_._226.
- H2O [cytosol] + ATP [cytosol] + Glycerol-3-phosphate [extracellular] => ADP [cytosol] + Phosphate [cytosol] + H+ [cytosol] + Glycerol-3-phosphate [cytosol]. ATP phosphohydrolase (glycerol-3-phosphate-importing) (EC 3.6.3.20, 7.6.2.j), encoded by 879304_._3_._peg_._663.
- H2O [cytosol] => H2O [extracellular]. H2Ot5, no gene assigned.
- H2O [cytosol] + ATP [cytosol] + Cys-Gly [extracellular] => ADP [cytosol] + Phosphate [cytosol] + H+ [cytosol] + Cys-Gly [cytosol]. oligopeptide-transporting ATPase (EC 3.6.3.23, 3.A.1.5.-), encoded by 879304_._3_._peg_._785 or 879304_._3_._peg_._783 or 879304_._3_._peg_._786 or 879304_._3_._peg_._782.
- H2O [cytosol] + ATP [cytosol] + Gly-Met [extracellular] => ADP [cytosol] + Phosphate [cytosol] + H+ [cytosol] + Gly-Met [cytosol]. oligopeptide-transporting ATPase (EC 3.6.3.23, 3.A.1.5.-), encoded by 879304_._3_._peg_._785 or 879304_._3_._peg_._783 or 879304_._3_._peg_._786 or 879304_._3_._peg_._782.
- H2O [cytosol] + ATP [cytosol] + Phosphate [extracellular] <=> ADP [cytosol] + 2 Phosphate [cytosol] + H+ [cytosol]. phosphate-transporting ATPase (EC 3.6.3.27, 3.A.1.7.-, 7.3.2.1), encoded by (879304_._3_._peg_._449 or 879304_._3_._peg_._450) and 879304_._3_._peg_._446 and 879304_._3_._peg_._447 and 879304_._3_._peg_._448.
- H2O [cytosol] + ATP [cytosol] + L-Methionine [extracellular] => ADP [cytosol] + Phosphate [cytosol] + L-Methionine [cytosol] + H+ [cytosol]. nonpolar-amino-acid-transporting ATPase (EC 3.6.3.22), encoded by 879304_._3_._peg_._1092 and 879304_._3_._peg_._135.
- H2O [cytosol] + ATP [cytosol] + Zn2+ [extracellular] => ADP [cytosol] + Phosphate [cytosol] + Zn2+ [cytosol] + H+ [cytosol]. zinc transport via ABC system (EC 3.A.1.15.-, 7.2.2.s), encoded by 879304_._3_._peg_._138 or 879304_._3_._peg_._837.
- H2O [cytosol] + ATP [cytosol] + ala-L-asp-L [extracellular] => ADP [cytosol] + Phosphate [cytosol] + H+ [cytosol] + ala-L-asp-L [cytosol]. oligopeptide-transporting ATPase (EC 3.6.3.23, 3.A.1.5.-), encoded by 879304_._3_._peg_._785 or 879304_._3_._peg_._783 or 879304_._3_._peg_._786 or 879304_._3_._peg_._782.
- H2O [cytosol] + ATP [cytosol] + Gly-Phe [extracellular] => ADP [cytosol] + Phosphate [cytosol] + H+ [cytosol] + Gly-Phe [cytosol]. Gly-Phe ABC transporters (EC 3.A.1.5.-), encoded by 879304_._3_._peg_._785 or 879304_._3_._peg_._783 or 879304_._3_._peg_._786 or 879304_._3_._peg_._782.
- H+ [extracellular] + D-Serine [extracellular] <=> H+ [cytosol] + D-Serine [cytosol]. D-serine transport via proton symport (EC 2.A.3.1.-), encoded by 879304_._3_._peg_._657.
- L-Serine [extracellular] + H+ [extracellular] <=> L-Serine [cytosol] + H+ [cytosol]. SERt2 (EC 2.A.42.-.-), encoded by 879304_._3_._peg_._657.
- H2O [cytosol] + ATP [cytosol] + D-Methionine [extracellular] => ADP [cytosol] + Phosphate [cytosol] + H+ [cytosol] + D-Methionine [cytosol]. D-methionine transport via ABC system (EC 7.4.2.j), encoded by 879304_._3_._peg_._1092 and 879304_._3_._peg_._135.
- H2O [cytosol] + ATP [cytosol] + Butyro-betaine [extracellular] => ADP [cytosol] + Phosphate [cytosol] + H+ [cytosol] + Butyro-betaine [cytosol]. Butyro-betaine ABC transport, encoded by 879304_._3_._peg_._1083 and 879304_._3_._peg_._1084 and 879304_._3_._peg_._1084.
- H2O [cytosol] + ATP [cytosol] + Gly-Cys [extracellular] => ADP [cytosol] + Phosphate [cytosol] + H+ [cytosol] + Gly-Cys [cytosol]. Gly-Cys ABC transporters (EC 3.A.1.5.-), encoded by 879304_._3_._peg_._785 or 879304_._3_._peg_._783 or 879304_._3_._peg_._786 or 879304_._3_._peg_._782.
- H+ [extracellular] + XAN [extracellular] <=> H+ [cytosol] + XAN [cytosol]. Xanthine ion-coupled transport (EC 2.A.40.-.-), encoded by 879304_._3_._peg_._596 or 879304_._3_._peg_._879.
- H2O [cytosol] + ATP [cytosol] + Gly-Gln [extracellular] => ADP [cytosol] + Phosphate [cytosol] + H+ [cytosol] + Gly-Gln [cytosol]. oligopeptide-transporting ATPase (EC 3.6.3.23, 3.A.1.5.-), encoded by 879304_._3_._peg_._785 or 879304_._3_._peg_._783 or 879304_._3_._peg_._786 or 879304_._3_._peg_._782.
- H+ [extracellular] + Allantoin [extracellular] <=> H+ [cytosol] + Allantoin [cytosol]. allantoin transport in via proton symport, encoded by 879304_._3_._peg_._1006.
- H+ [extracellular] + Riboflavin [extracellular] <=> H+ [cytosol] + Riboflavin [cytosol]. riboflavin transport in via proton symport, encoded by 879304_._3_._peg_._717.
- H+ [extracellular] + D-Alanine [extracellular] <=> H+ [cytosol] + D-Alanine [cytosol]. D-alanine transport via proton symport (EC 2.A.3.1.-), encoded by 879304_._3_._peg_._657 or 879304_._3_._peg_._657.
- H+ [extracellular] + Cytosine [extracellular] <=> H+ [cytosol] + Cytosine [cytosol]. cytosine transport in via proton symport, encoded by 879304_._3_._peg_._1006.
- H2O [cytosol] + ATP [cytosol] + Mg [extracellular] => ADP [cytosol] + Phosphate [cytosol] + H+ [cytosol] + Mg [cytosol]. Mg2+-importing ATPase (EC 3.6.3.2, 7.2.2.m), no gene assigned.
- H+ [extracellular] + Thiamin [extracellular] <=> H+ [cytosol] + Thiamin [cytosol]. Thiamine transporter, encoded by 879304_._3_._peg_._1006.
- H2O [cytosol] + ATP [cytosol] + BET [extracellular] => ADP [cytosol] + Phosphate [cytosol] + H+ [cytosol] + BET [cytosol]. Glycine betaine transport via ABC system (EC 3.A.1.12.-), encoded by (879304_._3_._peg_._1083 and 879304_._3_._peg_._1084 and 879304_._3_._peg_._1084) or 879304_._3_._peg_._1083.
- Phosphate [cytosol] + H+ [cytosol] => Phosphate [extracellular] + H+ [extracellular]. Inorganic phosphate transporter (EC 2.A.20.-.-), encoded by 879304_._3_._peg_._920.
- H2O [cytosol] + ATP [cytosol] + Gly-Tyr [extracellular] => ADP [cytosol] + Phosphate [cytosol] + H+ [cytosol] + Gly-Tyr [cytosol]. Gly-Try ABC transporters (EC 3.A.1.5.-), encoded by 879304_._3_._peg_._785 or 879304_._3_._peg_._783 or 879304_._3_._peg_._786 or 879304_._3_._peg_._782.
- H2O [cytosol] + ATP [cytosol] + fe3 [extracellular] => ADP [cytosol] + Phosphate [cytosol] + H+ [cytosol] + fe3 [cytosol]. ATP phosphohydrolase (ferric-ion-transporting) (EC 3.6.3.30, 7.2.2.e), no gene assigned.
- H+ [cytosol] + Na+ [extracellular] <=> H+ [extracellular] + Na+ [cytosol]. Proton sodium antiport, encoded by 879304_._3_._peg_._645.
- H2O [cytosol] + ATP [cytosol] + ARSENOBETAINE [extracellular] => ADP [cytosol] + Phosphate [cytosol] + H+ [cytosol] + ARSENOBETAINE [cytosol]. arsenobetaine transport in via ABC system, encoded by 879304_._3_._peg_._1083 and 879304_._3_._peg_._1084 and 879304_._3_._peg_._1084.
- H2O [cytosol] + ATP [cytosol] + L-Methionine S-oxide [extracellular] => ADP [cytosol] + Phosphate [cytosol] + H+ [cytosol] + L-Methionine S-oxide [cytosol]. L-methionine S-oxide transport via ABC system, encoded by 879304_._3_._peg_._1092 and 879304_._3_._peg_._135.
- H2O [cytosol] + ATP [cytosol] + Ala-Leu [extracellular] => ADP [cytosol] + Phosphate [cytosol] + H+ [cytosol] + Ala-Leu [cytosol]. oligopeptide-transporting ATPase (EC 3.6.3.23, 3.A.1.5.-), encoded by 879304_._3_._peg_._785 or 879304_._3_._peg_._783 or 879304_._3_._peg_._786 or 879304_._3_._peg_._782.
- H2O [cytosol] + ATP [cytosol] + gly-asp-L [extracellular] => ADP [cytosol] + Phosphate [cytosol] + H+ [cytosol] + gly-asp-L [cytosol]. oligopeptide-transporting ATPase (EC 3.6.3.23), encoded by 879304_._3_._peg_._785 or 879304_._3_._peg_._783 or 879304_._3_._peg_._786 or 879304_._3_._peg_._782.
- H+ [extracellular] + HYXN [extracellular] <=> H+ [cytosol] + HYXN [cytosol]. Hypoxanthine ion-coupled transport, encoded by 879304_._3_._peg_._632 or 879304_._3_._peg_._643.
- H2O [cytosol] + ATP [cytosol] + crotonobetaine [extracellular] => ADP [cytosol] + Phosphate [cytosol] + H+ [cytosol] + crotonobetaine [cytosol]. Crotono-betaine ABC transport, encoded by 879304_._3_._peg_._1083 and 879304_._3_._peg_._1084 and 879304_._3_._peg_._1084.
- H2O [cytosol] + ATP [cytosol] + gly-pro-L [extracellular] => ADP [cytosol] + Phosphate [cytosol] + H+ [cytosol] + gly-pro-L [cytosol]. Dipeptide transport via ABC system (gly-pro-L) (EC 3.A.1.5.-), encoded by 879304_._3_._peg_._785 or 879304_._3_._peg_._783 or 879304_._3_._peg_._786 or 879304_._3_._peg_._782.
- H2O [cytosol] + ATP [cytosol] + Gly-Leu [extracellular] => ADP [cytosol] + Phosphate [cytosol] + H+ [cytosol] + Gly-Leu [cytosol]. Gly-Leu ABC transporters (EC 3.A.1.5.-), encoded by 879304_._3_._peg_._785 or 879304_._3_._peg_._783 or 879304_._3_._peg_._786 or 879304_._3_._peg_._782.
- H2O [cytosol] + ATP [cytosol] + Mn2+ [extracellular] => ADP [cytosol] + Phosphate [cytosol] + Mn2+ [cytosol] + H+ [cytosol]. ABC-type manganese permease complex (EC 3.6.3.35, 3.A.1.15.-, 7.2.2.c), encoded by 879304_._3_._peg_._513.
- O2 [extracellular] <=> O2 [cytosol]. O2 transport via diffusion, no gene assigned.
- H2O [cytosol] + ATP [cytosol] + gly-glu-L [extracellular] => ADP [cytosol] + Phosphate [cytosol] + H+ [cytosol] + gly-glu-L [cytosol]. Dipeptide transport via ABC system (gly-glu), encoded by 879304_._3_._peg_._785 or 879304_._3_._peg_._783 or 879304_._3_._peg_._786 or 879304_._3_._peg_._782.
- H2O [cytosol] + ATP [cytosol] + Ala-Gln [extracellular] => ADP [cytosol] + Phosphate [cytosol] + H+ [cytosol] + Ala-Gln [cytosol]. oligopeptide-transporting ATPase (EC 3.6.3.23, 3.A.1.5.-), encoded by 879304_._3_._peg_._785 or 879304_._3_._peg_._783 or 879304_._3_._peg_._786 or 879304_._3_._peg_._782.
- H+ [extracellular] + Uracil [extracellular] <=> H+ [cytosol] + Uracil [cytosol]. Uracil permease (EC 2.A.40.-.-), encoded by 879304_._3_._peg_._1006 or 879304_._3_._peg_._800.
- H2O [cytosol] + ATP [cytosol] + met-L-ala-L [extracellular] => ADP [cytosol] + Phosphate [cytosol] + H+ [cytosol] + met-L-ala-L [cytosol]. Dipeptide transport via ABC system (met-ala) (EC 3.A.1.5.-), encoded by 879304_._3_._peg_._785 or 879304_._3_._peg_._783 or 879304_._3_._peg_._786 or 879304_._3_._peg_._782.
- H2O [cytosol] + ATP [cytosol] + gly-asn-L [extracellular] => ADP [cytosol] + Phosphate [cytosol] + H+ [cytosol] + gly-asn-L [cytosol]. Dipeptide transport via ABC system (gly-asn) (EC 3.A.1.5.-), encoded by 879304_._3_._peg_._785 or 879304_._3_._peg_._783 or 879304_._3_._peg_._786 or 879304_._3_._peg_._782.
- K+ [extracellular] <=> K+ [cytosol]. Potassium uptake (EC 1.A.1.-.-), encoded by 879304_._3_._peg_._52.
- H2O [cytosol] + ATP [cytosol] + Ala-His [extracellular] => ADP [cytosol] + Phosphate [cytosol] + H+ [cytosol] + Ala-His [cytosol]. oligopeptide-transporting ATPase (EC 3.6.3.23, 3.A.1.5.-), encoded by 879304_._3_._peg_._785 or 879304_._3_._peg_._783 or 879304_._3_._peg_._786 or 879304_._3_._peg_._782.
- H2O [cytosol] + ATP [cytosol] + Thiamin [extracellular] => ADP [cytosol] + Phosphate [cytosol] + H+ [cytosol] + Thiamin [cytosol]. thiamine transport via ABC system (EC 7.6.2.p), encoded by 879304_._3_._peg_._587 and 879304_._3_._peg_._588.
- CO2 [extracellular] <=> CO2 [cytosol]. CO2 transporter via diffusion, no gene assigned.
- L-Tryptophan [extracellular] + H+ [extracellular] => L-Tryptophan [cytosol] + H+ [cytosol]. L-tryptophan transport in via proton symport (EC 2.A.3.1.-), no gene assigned.
- H2O [cytosol] + ATP [cytosol] + meso-2,6-Diaminopimelate [extracellular] => ADP [cytosol] + Phosphate [cytosol] + H+ [cytosol] + meso-2,6-Diaminopimelate [cytosol]. M-diaminopimelic acid ABC transport (EC 7.4.2.-), no gene assigned.
- Ca2+ [extracellular] + H+ [cytosol] => Ca2+ [cytosol] + H+ [extracellular]. calcium transport in/out via proton antiporter (EC 2.A.19.-.-), no gene assigned.
- CO2 [cytosol] + 2 H+ [extracellular] + Menaquinol 8 [cytosol] => Formate [cytosol] + 3 H+ [cytosol] + Menaquinone 8 [cytosol]. Formate Dehydrogenase (menaquinone-8: 2 protons) (EC 1.2.2.1), no gene assigned.
- H2O [cytosol] + ATP [cytosol] + Spermidine [extracellular] => ADP [cytosol] + Phosphate [cytosol] + H+ [cytosol] + Spermidine [cytosol]. spermidine transport via ABC system (EC 3.6.3.31), no gene assigned.
- H+ [extracellular] + L-Isoleucine [extracellular] => H+ [cytosol] + L-Isoleucine [cytosol]. Branched chain amino acid:H+ symporter (Isoleucine), no gene assigned.
- Co2+ [extracellular] => Co2+ [cytosol]. cobalt transport in/out via permease (no H+), no gene assigned.
- H+ [extracellular] + L-Valine [extracellular] => H+ [cytosol] + L-Valine [cytosol]. L-valine transport in via proton symport, no gene assigned.
- H+ [extracellular] + ocdca [extracellular] => H+ [cytosol] + ocdca [cytosol]. Octadecanoate transport via proton symport, no gene assigned.
- H+ [extracellular] + Adenosine [extracellular] => H+ [cytosol] + Adenosine [cytosol]. ADNt2r, no gene assigned.
- Sulfate [extracellular] + H+ [extracellular] => Sulfate [cytosol] + H+ [cytosol]. sulfate transport in via proton symport (EC 2.A.53.-.-), no gene assigned.
- H+ [extracellular] + Guanosine [extracellular] => H+ [cytosol] + Guanosine [cytosol]. Guanosine ion-coupled transport, no gene assigned.
- CoA [extracellular] => CoA [cytosol]. CoA transporter, no gene assigned.
- H2O [cytosol] + ATP [cytosol] + Heme [extracellular] => ADP [cytosol] + Phosphate [cytosol] + Heme [cytosol] + H+ [cytosol]. Heme transport via ABC system, no gene assigned.
- H+ [extracellular] + 4-Hydroxybenzoate [extracellular] => H+ [cytosol] + 4-Hydroxybenzoate [cytosol]. 4-Hydroxybenzoate transport via proton symport, no gene assigned.
- L-Lysine [extracellular] + H+ [extracellular] => L-Lysine [cytosol] + H+ [cytosol]. L-lysine reversible transport via proton symport, no gene assigned.
- Thymidine [extracellular] + Na+ [extracellular] => Thymidine [cytosol] + Na+ [cytosol]. thymidine transport in via sodium symport, no gene assigned.
- Menaquinone 7 [extracellular] => Menaquinone 7 [cytosol]. Menaquinone transport, no gene assigned.
- L-Arginine [extracellular] + H+ [extracellular] => L-Arginine [cytosol] + H+ [cytosol]. ARGt2, no gene assigned.
- NADP [extracellular] => NADP [cytosol]. NADP transporter, no gene assigned.
- H+ [extracellular] + Putrescine [extracellular] => H+ [cytosol] + Putrescine [cytosol]. Transport of putrescine, extracellular, no gene assigned.
- Cl- [extracellular] => Cl- [cytosol]. chlorideion transport out via diffusion, no gene assigned.
- H+ [extracellular] + Folate [extracellular] => H+ [cytosol] + Folate [cytosol]. folate transport via proton simport, no gene assigned.
- H2O [cytosol] + ATP [cytosol] + Cu2+ [extracellular] => ADP [cytosol] + Phosphate [cytosol] + Cu2+ [cytosol] + H+ [cytosol]. Copper transport via ABC system, encoded by 879304_._3_._peg_._867.
- H2O [cytosol] + ATP [cytosol] + Cu2+ [cytosol] => ADP [cytosol] + Phosphate [cytosol] + Cu2+ [extracellular] + H+ [cytosol]. Copper-transporting ATPase (EC 3.6.3.-, 3.6.3.4, 3.A.3.-.-), encoded by 879304_._3_._peg_._867.

Subsystem: Transport